Vitamin A metabolism in Escherichia coli KTE163
Subsystem of AGORA2 Escherichia coli KTE163, a genome-scale metabolic model of Escherichia coli KTE163, version 2.01. It holds 6 reactions and 12 genes.

reaction | equation | compartment | EC | gene rule | PMID
RDH1: Retinol Dehydrogenase (All-Trans) | NAD+ + All-trans-Retinol <=> H+ + NADH + All-trans-Retinal | cytosol | 1.1.1.1, 1.1.1.105 | WKG_RS00815 or WP_000855625.1 or WKG_RS15450 or WKG_RS16695 or WKG_RS04275 or WKG_RS21635 or WP_000737352.1 | -
RADH: Retinal Dehydrogenase | H2O + NAD+ + All-trans-Retinal => 2 H+ + NADH + all-trans-retinoate | cytosol | 1.2.1.36 | WKG_RS15855 | -
RETI1: Retinol Isomerase (11-Cis) | All-trans-Retinol <=> 11-cis-retinol | cytosol | 5.2.1.7 | WP_001216325.1 | -
HMR_6671: Long-Chain-Alcohol O-Fatty-Acyltransferase | Palmitoyl-CoA (n-C16:0CoA) + 11-cis-retinol <=> 11-Cis-Retinyl-Palmitate + CoA | cytosol | 2.3.1.75, 2.3.1.76, 2.3.1.135 | WP_000086722.1 or WKG_RS10605 or WP_000582978.1 | -
RTNLAT: Acyl-CoA:retinol O-acyltransferase | Acyl coenzyme A + All-trans-Retinol <=> Retinyl Ester + CoA + H+ | cytosol | - | WP_000086722.1 or WP_000582978.1 or WKG_RS10605 | -
RTNLOR: retinal:NAD+ oxidoreductase | 9-cis-Retinal + H2O + NAD+ <=> 9-cis-retinoate + 2 H+ + NADH | cytosol | - | WKG_RS15855 | -

Genes: WP_000086722.1, WKG_RS10605, WP_000582978.1, WKG_RS15855, WKG_RS00815, WP_000855625.1, WKG_RS15450, WKG_RS16695, WKG_RS04275, WKG_RS21635, WP_000737352.1, WP_001216325.1